AGORA2 Streptococcus mitis SK1080: Propanoate metabolism
Organism: Streptococcus mitis SK1080
8 reactions and 14 genes.

1. 2-Hydroxybutyrate:NAD+ Oxidoreductase (2HBO), EC 1.1.1.27
   2-Hydroxybutyrate + NAD+ <=> 2-Oxobutanoate + H+ + NADH  (cytosol)
   Genes: WP_000204726.1 or HMPREF9957_RS06030
   Rhea 36374; KEGG R01000; MetaNetX MNXR94796

2. 2-Oxobutanoate formate lyase (OBTFL), EC 2.3.1.54
   2-Oxobutanoate + CoA => Formate + Propanoyl-CoA  (cytosol)
   Genes: HMPREF9957_RS04665 or HMPREF9957_RS04340 or HMPREF9957_RS09080
   MetaNetX MNXR3938

3. Phosphate acetyltransferase (PTA2), EC 2.3.1.8
   phosphate + Propanoyl-CoA => CoA + Propanoyl phosphate  (cytosol)
   Genes: WP_000451582.1 or HMPREF9957_RS06780
   MetaNetX MNXR4501

4. Propionate kinase (PPAKr), EC 2.7.2.1
   ADP + Propanoyl phosphate <=> ATP + Propionate  (cytosol)
   Genes: WP_000167763.1 or HMPREF9957_RS08180
   MetaNetX MNXR4375

5. S 2 Methyl 3 oxopropanoyl CoA pyruvate carboxyltransferase (PYRCT)
   (S)-methylmalonyl-CoA(5-) + Pyruvate <=> Oxaloacetate + Propanoyl-CoA  (cytosol)
   Genes: WP_001293848.1 or HMPREF9957_RS06470
   MetaNetX MNXR84576

6. Malonyl CoA pyruvate carboxytransferase (MALCOAPYRCT)
   Malonyl-CoA + Pyruvate <=> Acetyl-CoA + Oxaloacetate  (cytosol)
   Genes: WP_001293848.1 or HMPREF9957_RS06470
   MetaNetX MNXR14578

7. ATP:branched-chain-fatty-acid 1-phosphotransferase (BFAPT)
   ATP + H+ + Isobutyrate, 2-Methylpropanoate <=> 2-Methylpropanoyl phosphate + ADP  (cytosol)
   Genes: WP_000869666.1

8. 3-Oxopropanoate:NADP+ oxidoreductase (decarboxylating, CoA-acetylating) (MMSAD5)
   CoA + 3-oxopropanoate + NADP+ <=> H+ + Malonyl-CoA + NADPH  (cytosol)
   Genes: WP_000542462.1 or HMPREF9957_RS05760
   MetaNetX MNXR8994